Benzoate degradation in an organism or community that the file does not name
Subsystem of . (ModelSEED/MicrobiomeNotebooks), a genome-scale metabolic model of an organism or community that the file does not name. It holds 5 reactions and 1 gene.
The model file names no subsystems; reactions are grouped by the subsystem or pathway that their identifiers have in BiGG, VMH, KEGG or MetaCyc, so a group may be only a fragment of its pathway.

1. 4-Carboxymuconolactone carboxy-lyase (rxn02483_c0), EC 4.1.1.44
   H+ + 4-Carboxymuconolactone => CO2 + 3-oxoadipate-enol-lactone  (cytosol)
   Genes: MHBJAE_11795

2. dicarboxylate 3oxoacyl-coa thiolase (c7:0) (rxn03866_c0), EC 2.3.1.-
   Acetyl-CoA + Glutaryl-CoA => CoA + 3-Ketopimelyl-CoA  (cytosol)

3. 3-hydroxypimeloyl-CoA:NAD+ oxidoreductase (rxn03617_c0), EC 1.1.1.259
   3-Ketopimelyl-CoA + NADH + H+ => 3-Hydroxypimelyl-CoA + NAD  (cytosol)

4. dicarboxylate enoyl-coa hydratase (c7:0) (rxn03880_c0), EC 4.2.1.-
   3-Hydroxypimelyl-CoA => 6-Carboxyhex-2-enoyl-CoA + H2O  (cytosol)

5. pimeloyl-CoA:NAD+ oxidoreductase (rxn03622_c0), EC 1.3.1.62
   NADH + 6-Carboxyhex-2-enoyl-CoA => NAD + Pimeloyl-CoA  (cytosol)